Vitamins and Cofactor Biosynthesis in an organism or community that the file does not name
Subsystem of SRR9275368.asm1 (Gibbons-Lab/2021_microbiome_course_data), a genome-scale metabolic model of an organism or community that the file does not name. It holds 4 reactions and 2 genes.
The model file names no subsystems; reactions are grouped by the subsystem or pathway that their identifiers have in BiGG, VMH, KEGG or MetaCyc, so a group may be only a fragment of its pathway.

- 4-Amino-5-hydroxymethyl-2-methylpyrimidine + CTP → 4-Amino-2-methyl-5-phosphomethylpyrimidine + CDP + H+ in the cytosol. Hydroxymethylpyrimidine kinase (CTP), encoded by k141_316_198.
- 4-Amino-5-hydroxymethyl-2-methylpyrimidine + UTP → 4-Amino-2-methyl-5-phosphomethylpyrimidine + H+ + UDP in the cytosol. Hydroxymethylpyrimidine kinase (UTP), encoded by k141_316_198.
- 4-Amino-5-hydroxymethyl-2-methylpyrimidine + GTP → 4-Amino-2-methyl-5-phosphomethylpyrimidine + GDP + H+ in the cytosol. Hydroxymethylpyrimidine kinase (GTP), encoded by k141_316_198.
- D-4'-Phosphopantothenate + CTP + L-Cysteine → N-((R)-4-Phosphopantothenoyl)-L-cysteine + CDP + H+ + Phosphate in the cytosol. Phosphopantothenate-cysteine ligase (EC 6.3.2.5), encoded by k141_250_144.

Genes: k141_316_198, k141_250_144